A KEGG organism pathway
Organism: Streptomyces sp. HU2014 (Prokaryotes > Bacteria > Actinomycetota > Streptomyces)
The steps and any description are KEGG's general ones. This genome's genes are matched to them by orthology.
Only part of this genome's gene assignments is listed here.

[Reactions]
  3-Oxoadipyl-CoA => Succinyl-CoA + Acetyl-CoA. Succinyl-CoA + Acetyl-CoA <=> CoA + 3-Oxoadipyl-CoA (R00829, EC 2.3.1.16). Catalysed by acetyl-CoA acyltransferase: M1P56_21090.
  3,4-Dihydroxybenzoate => 3-Carboxy-cis,cis-muconate. 3,4-Dihydroxybenzoate + Oxygen <=> 3-Carboxy-cis,cis-muconate (R01631, EC 1.13.11.3). Catalysed by protocatechuate 3,4-dioxygenase, alpha subunit: pcaG (M1P56_24340); protocatechuate 3,4-dioxygenase, beta subunit: pcaH (M1P56_24345).
  3-Oxopimeloyl-CoA => Glutaryl-CoA. 3-Oxopimeloyl-CoA + CoA <=> Glutaryl-CoA + Acetyl-CoA (R05586, EC 2.3.1.16). Catalysed by acetyl-CoA acyltransferase: M1P56_21090.
  Crotonoyl-CoA => (S)-3-Hydroxybutanoyl-CoA. (S)-3-Hydroxybutanoyl-CoA <=> Crotonoyl-CoA + H2O (R03026, EC 4.2.1.17). Catalysed by enoyl-CoA hydratase: M1P56_27255.
  Acetoacetyl-CoA => Acetyl-CoA. 2 Acetyl-CoA <=> CoA + Acetoacetyl-CoA (R00238, EC 2.3.1.16, 2.3.1.9). Catalysed by acetyl-CoA C-acetyltransferase: M1P56_22705; acetyl-CoA acyltransferase: M1P56_21090.

Name of this pathway: Benzoate degradation - Streptomyces sp. HU2014
KEGG pathway sthu00362
Class: Metabolism > Xenobiotics biodegradation and metabolism
